Model Exported from COBRA Toolbox (hongzhonglu/yeast_GEM_multi_omics_analysis): Glycerophospholipid metabolism (part 1 of 3)
Organism: Saccharomyces cerevisiae S288C
359 reactions and 27 genes.

- ATP + ethanolamine → ADP + H+ + O-phosphoethanolamine in the cytoplasm. ethanolamine kinase, encoded by EKI1 [YDR147W] or CKI1 [YLR133W].
- dihydroxyacetone phosphate + H+ + NADH → glycerol 3-phosphate + NAD in the cytoplasm. glycerol-3-phosphate dehydrogenase (NAD), encoded by GPD1 [YDL022W] or GPD2 [YOL059W].
- H2O + sn-glycero-3-phosphocholine → choline + glycerol 3-phosphate + H+ in the cytoplasm. glycerophosphodiester phosphodiesterase (glycerophosphocholine), encoded by GDE1 [YPL110C].
- H+ + NADPH + acylglycerone phosphate (16:0) → NADP(+) + 1-acyl-sn-glycerol 3-phosphate (16:0) in the cytoplasm. acyl dhap reductase (16:0), ER membrane, encoded by AYR1 [YIL124W].
- H+ + NADPH + acylglycerone phosphate (16:1) → NADP(+) + 1-acyl-sn-glycerol 3-phosphate (16:1) in the cytoplasm. acyl dhap reductase (16:1), ER membrane, encoded by AYR1 [YIL124W].
- H+ + NADPH + acylglycerone phosphate (18:0) → NADP(+) + 1-acyl-sn-glycerol 3-phosphate (18:0) in the cytoplasm. acyl dhap reductase (18:0), ER membrane, encoded by AYR1 [YIL124W].
- H+ + NADPH + acylglycerone phosphate (18:1) → NADP(+) + 1-acyl-sn-glycerol 3-phosphate (18:1) in the cytoplasm. acyl dhap reductase (18:1), ER membrane, encoded by AYR1 [YIL124W].
- H+ + acylglycerone phosphate (16:0) + NADPH → 1-acyl-sn-glycerol 3-phosphate (16:0) + NADP(+) in the cytoplasm. acyl dhap reductase (16:0), lipid particle, encoded by AYR1 [YIL124W].
- H+ + acylglycerone phosphate (16:1) + NADPH → 1-acyl-sn-glycerol 3-phosphate (16:1) + NADP(+) in the cytoplasm. acyl dhap reductase (16:1), lipid particle, encoded by AYR1 [YIL124W].
- H+ + acylglycerone phosphate (18:0) + NADPH → 1-acyl-sn-glycerol 3-phosphate (18:0) + NADP(+) in the cytoplasm. acyl dhap reductase (18:0), lipid particle, encoded by AYR1 [YIL124W].
- H+ + acylglycerone phosphate (18:1) + NADPH → 1-acyl-sn-glycerol 3-phosphate (18:1) + NADP(+) in the cytoplasm. acyl dhap reductase (18:1), lipid particle, encoded by AYR1 [YIL124W].
- H+ + phosphatidate (1-16:0, 2-16:1) + CTP ⇌ diphosphate + CDP-diacylglycerol (1-16:0, 2-16:1) in the cytoplasm. CDP-diacylglycerol synthase (1-16:0, 2-16:1), ER membrane, encoded by CDS1 [YBR029C].
- CDP-diacylglycerol (1-16:0, 2-16:1) + L-serine → 2 H+ + CMP + phosphatidyl-L-serine (1-16:0, 2-16:1) in the cytoplasm. PS synthase (1-16:0, 2-16:1), ER membrane, encoded by CHO1 [YER026C]. model.S(1281,1138) curated (PR #222)
- H+ + phosphatidate (1-16:1, 2-16:1) + CTP ⇌ diphosphate + CDP-diacylglycerol (1-16:1, 2-16:1) in the cytoplasm. CDP-diacylglycerol synthase (1-16:1, 2-16:1), ER membrane, encoded by CDS1 [YBR029C].
- CDP-diacylglycerol (1-16:1, 2-16:1) + L-serine → 2 H+ + CMP + phosphatidyl-L-serine (1-16:1, 2-16:1) in the cytoplasm. PS synthase (1-16:1, 2-16:1), ER membrane, encoded by CHO1 [YER026C]. model.S(1281,1139) curated (PR #222)
- H+ + phosphatidate (1-18:0, 2-16:1) + CTP ⇌ diphosphate + CDP-diacylglycerol (1-18:0, 2-16:1) in the cytoplasm. CDP-diacylglycerol synthase (1-18:0, 2-16:1), ER membrane, encoded by CDS1 [YBR029C].
- CDP-diacylglycerol (1-18:0, 2-16:1) + L-serine → 2 H+ + CMP + phosphatidyl-L-serine (1-18:0, 2-16:1) in the cytoplasm. PS synthase (1-18:0, 2-16:1), ER membrane, encoded by CHO1 [YER026C]. model.S(1281,1140) curated (PR #222)
- H+ + phosphatidate (1-16:0, 2-18:1) + CTP ⇌ diphosphate + CDP-diacylglycerol (1-16:0, 2-18:1) in the cytoplasm. CDP-diacylglycerol synthase (1-16:0, 2-18:1), ER membrane, encoded by CDS1 [YBR029C].
- CDP-diacylglycerol (1-16:0, 2-18:1) + L-serine → 2 H+ + CMP + phosphatidyl-L-serine (1-16:0, 2-18:1) in the cytoplasm. PS synthase (1-16:0, 2-18:1), ER membrane, encoded by CHO1 [YER026C]. model.S(1281,1142) curated (PR #222)
- phosphatidate (1-16:0, 2-16:1) + CTP + H+ ⇌ diphosphate + CDP-diacylglycerol (1-16:0, 2-16:1) in the cytoplasm. CDP-diacylglycerol synthase (1-16:0, 2-16:1), mitochondrial membrane, encoded by CDS1 [YBR029C].
- CTP + H+ + phosphatidate (1-16:1, 2-18:1) ⇌ diphosphate + CDP-diacylglycerol (1-16:1, 2-18:1) in the cytoplasm. CDP-diacylglycerol synthase (1-16:1, 2-18:1), mitochondrial membrane, encoded by CDS1 [YBR029C].
- CDP-diacylglycerol (1-18:1, 2-16:1) + L-serine → 2 H+ + CMP + phosphatidyl-L-serine (1-18:1, 2-16:1) in the cytoplasm. PS synthase (1-18:1, 2-16:1), ER membrane, encoded by CHO1 [YER026C]. model.S(1281,1141) curated (PR #222)
- CDP-diacylglycerol (1-16:1, 2-18:1) + L-serine → 2 H+ + CMP + phosphatidyl-L-serine (1-16:1, 2-18:1) in the cytoplasm. PS synthase (1-16:1, 2-18:1), ER membrane, encoded by CHO1 [YER026C]. model.S(1281,1143) curated (PR #222)
- CDP-diacylglycerol (1-18:0, 2-18:1) + L-serine → 2 H+ + CMP + phosphatidyl-L-serine (1-18:0, 2-18:1) in the cytoplasm. PS synthase (1-18:0, 2-18:1), ER membrane, encoded by CHO1 [YER026C]. model.S(1281,1144) curated (PR #222)
- CDP-diacylglycerol (1-18:1, 2-18:1) + L-serine → 2 H+ + CMP + phosphatidyl-L-serine (1-18:1, 2-18:1) in the cytoplasm. PS synthase (1-18:1, 2-18:1), ER membrane, encoded by CHO1 [YER026C]. model.S(1281,1145) curated (PR #222)
- stearoyl-CoA + sn-2-acyl-1-lysophosphatidylinositol (16:1) ⇌ CoA + 1-phosphatidyl-1D-myo-inositol (1-18:0, 2-16:1) in the cytoplasm. lysoPI acyltransferase (1-18:0, 2-16:1), ER membrane, encoded by CST26 [YBR042C].
- stearoyl-CoA + sn-2-acyl-1-lysophosphatidylinositol (18:1) ⇌ CoA + 1-phosphatidyl-1D-myo-inositol (1-18:0, 2-18:1) in the cytoplasm. lysoPI acyltransferase (1-18:0, 2-18:1), ER membrane, encoded by CST26 [YBR042C].
- phosphatidyl-L-serine (1-16:0, 2-16:1) → CO2 + phosphatidylethanolamine (1-16:0, 2-16:1) in the cytoplasm. PS decarboxylase (1-16:0, 2-16:1), Golgi membrane, encoded by PSD2 [YGR170W]. model.S(1640,1164) curated (PR #222)
- phosphatidyl-L-serine (1-16:1, 2-16:1) → CO2 + phosphatidylethanolamine (1-16:1, 2-16:1) in the cytoplasm. PS decarboxylase (1-16:1, 2-16:1), Golgi membrane, encoded by PSD2 [YGR170W]. model.S(1640,1165) curated (PR #222)
- phosphatidyl-L-serine (1-18:0, 2-16:1) → CO2 + phosphatidylethanolamine (1-18:0, 2-16:1) in the cytoplasm. PS decarboxylase (1-18:0, 2-16:1), Golgi membrane, encoded by PSD2 [YGR170W]. model.S(1640,1166) curated (PR #222)
- phosphatidyl-L-serine (1-16:0, 2-18:1) → CO2 + phosphatidylethanolamine (1-16:0, 2-18:1) in the cytoplasm. PS decarboxylase (1-16:0, 2-18:1), Golgi membrane, encoded by PSD2 [YGR170W]. model.S(1640,1168) curated (PR #222)
- diglyceride (1-16:0, 2-16:1) + CDP-ethanolamine → H+ + CMP + phosphatidylethanolamine (1-16:0, 2-16:1) in the cytoplasm. ethanolaminephosphotransferase (1-16:0, 2-16:1), ER membrane, encoded by EPT1 [YHR123W].
- phosphatidylethanolamine (1-16:0, 2-16:1) + S-adenosyl-L-methionine → H+ + S-adenosyl-L-homocysteine + phosphatidyl-N-methylethanolamine (1-16:0, 2-16:1) in the cytoplasm. PE methyltransferase (1-16:0, 2-16:1), ER membrane, encoded by CHO2 [YGR157W] or OPI3 [YJR073C].
- S-adenosyl-L-methionine + phosphatidyl-N-methylethanolamine (1-16:0, 2-16:1) → H+ + S-adenosyl-L-homocysteine + phosphatidyl-N,N-dimethylethanolamine (1-16:0, 2-16:1) in the cytoplasm. phosphatidyl-N-methylethanolamine methyltransferase (1-16:0, 2-16:1), ER membrane, encoded by OPI3 [YJR073C].
- S-adenosyl-L-methionine + phosphatidyl-N,N-dimethylethanolamine (1-16:0, 2-16:1) → H+ + S-adenosyl-L-homocysteine + phosphatidylcholine (1-16:0, 2-16:1) in the cytoplasm. phosphatidyl-N,N-dimethylethanolamine methyltransferase (1-16:0, 2-16:1), ER membrane, encoded by OPI3 [YJR073C].
- H2O + phosphatidylcholine (1-16:0, 2-16:1) → H+ + palmitoleate + 1-acylglycerophosphocholine (16:0) in the cytoplasm. PC phospholipase B (1-16:0, 2-16:1), ER membrane, encoded by NTE1 [YML059C].
- H2O + 1-acylglycerophosphocholine (16:0) → H+ + palmitate + sn-glycero-3-phosphocholine in the cytoplasm. LPC phospholipase B (16:0), ER membrane, encoded by NTE1 [YML059C].
- diglyceride (1-16:1, 2-16:1) + CDP-ethanolamine → H+ + CMP + phosphatidylethanolamine (1-16:1, 2-16:1) in the cytoplasm. ethanolaminephosphotransferase (1-16:1, 2-16:1), ER membrane, encoded by EPT1 [YHR123W].
- S-adenosyl-L-methionine + phosphatidylethanolamine (1-16:1, 2-16:1) → H+ + S-adenosyl-L-homocysteine + phosphatidyl-N-methylethanolamine (1-16:1, 2-16:1) in the cytoplasm. PE methyltransferase (1-16:1, 2-16:1), ER membrane, encoded by CHO2 [YGR157W] or OPI3 [YJR073C].
- S-adenosyl-L-methionine + phosphatidyl-N-methylethanolamine (1-16:1, 2-16:1) → H+ + S-adenosyl-L-homocysteine + phosphatidyl-N,N-dimethylethanolamine (1-16:1, 2-16:1) in the cytoplasm. phosphatidyl-N-methylethanolamine methyltransferase (1-16:1, 2-16:1), ER membrane, encoded by OPI3 [YJR073C].
- S-adenosyl-L-methionine + phosphatidyl-N,N-dimethylethanolamine (1-16:1, 2-16:1) → H+ + S-adenosyl-L-homocysteine + phosphatidylcholine (1-16:1, 2-16:1) in the cytoplasm. phosphatidyl-N,N-dimethylethanolamine methyltransferase (1-16:1, 2-16:1), ER membrane, encoded by OPI3 [YJR073C].
- H2O + phosphatidylcholine (1-16:1, 2-16:1) → H+ + palmitoleate + 1-acylglycerophosphocholine (16:1) in the cytoplasm. PC phospholipase B (1-16:1, 2-16:1), ER membrane, encoded by NTE1 [YML059C].
- H2O + 1-acylglycerophosphocholine (16:1) → H+ + palmitoleate + sn-glycero-3-phosphocholine in the cytoplasm. LPC phospholipase B (16:1), ER membrane, encoded by NTE1 [YML059C].
- diglyceride (1-18:0, 2-16:1) + CDP-ethanolamine → H+ + CMP + phosphatidylethanolamine (1-18:0, 2-16:1) in the cytoplasm. ethanolaminephosphotransferase (1-18:0, 2-16:1), ER membrane, encoded by EPT1 [YHR123W].
- S-adenosyl-L-methionine + phosphatidylethanolamine (1-18:0, 2-16:1) → H+ + S-adenosyl-L-homocysteine + phosphatidyl-N-methylethanolamine (1-18:0, 2-16:1) in the cytoplasm. PE methyltransferase (1-18:0, 2-16:1), ER membrane, encoded by CHO2 [YGR157W] or OPI3 [YJR073C].
- S-adenosyl-L-methionine + phosphatidyl-N-methylethanolamine (1-18:0, 2-16:1) → H+ + S-adenosyl-L-homocysteine + phosphatidyl-N,N-dimethylethanolamine (1-18:0, 2-16:1) in the cytoplasm. phosphatidyl-N-methylethanolamine methyltransferase (1-18:0, 2-16:1), ER membrane, encoded by OPI3 [YJR073C].
- S-adenosyl-L-methionine + phosphatidyl-N,N-dimethylethanolamine (1-18:0, 2-16:1) → H+ + S-adenosyl-L-homocysteine + phosphatidylcholine (1-18:0, 2-16:1) in the cytoplasm. phosphatidyl-N,N-dimethylethanolamine methyltransferase (1-18:0, 2-16:1), ER membrane, encoded by OPI3 [YJR073C].
- H2O + phosphatidylcholine (1-18:0, 2-16:1) → H+ + palmitoleate + 1-acylglycerophosphocholine (18:0) in the cytoplasm. PC phospholipase B (1-18:0, 2-16:1), ER membrane, encoded by NTE1 [YML059C].
- H2O + 1-acylglycerophosphocholine (18:0) → H+ + stearate + sn-glycero-3-phosphocholine in the cytoplasm. LPC phospholipase B (18:0), ER membrane, encoded by NTE1 [YML059C].
- diglyceride (1-18:1, 2-16:1) + CDP-ethanolamine → H+ + CMP + phosphatidylethanolamine (1-18:1, 2-16:1) in the cytoplasm. ethanolaminephosphotransferase (1-18:1, 2-16:1), ER membrane, encoded by EPT1 [YHR123W].
- S-adenosyl-L-methionine + phosphatidylethanolamine (1-18:1, 2-16:1) → H+ + S-adenosyl-L-homocysteine + phosphatidyl-N-methylethanolamine (1-18:1, 2-16:1) in the cytoplasm. PE methyltransferase (1-18:1, 2-16:1), ER membrane, encoded by CHO2 [YGR157W] or OPI3 [YJR073C].
- S-adenosyl-L-methionine + phosphatidyl-N-methylethanolamine (1-18:1, 2-16:1) → H+ + S-adenosyl-L-homocysteine + phosphatidyl-N,N-dimethylethanolamine (1-18:1, 2-16:1) in the cytoplasm. phosphatidyl-N-methylethanolamine methyltransferase (1-18:1, 2-16:1), ER membrane, encoded by OPI3 [YJR073C].
- S-adenosyl-L-methionine + phosphatidyl-N,N-dimethylethanolamine (1-18:1, 2-16:1) → H+ + S-adenosyl-L-homocysteine + phosphatidylcholine (1-18:1, 2-16:1) in the cytoplasm. phosphatidyl-N,N-dimethylethanolamine methyltransferase (1-18:1, 2-16:1), ER membrane, encoded by OPI3 [YJR073C].
- H2O + phosphatidylcholine (1-18:1, 2-16:1) → H+ + palmitoleate + 1-acylglycerophosphocholine (18:1) in the cytoplasm. PC phospholipase B (1-18:1, 2-16:1), ER membrane, encoded by NTE1 [YML059C].
- H2O + 1-acylglycerophosphocholine (18:1) → H+ + oleate + sn-glycero-3-phosphocholine in the cytoplasm. LPC phospholipase B (18:1), ER membrane, encoded by NTE1 [YML059C].
- diglyceride (1-16:0, 2-18:1) + CDP-ethanolamine → H+ + CMP + phosphatidylethanolamine (1-16:0, 2-18:1) in the cytoplasm. ethanolaminephosphotransferase (1-16:0, 2-18:1), ER membrane, encoded by EPT1 [YHR123W].
- S-adenosyl-L-methionine + phosphatidylethanolamine (1-16:0, 2-18:1) → H+ + S-adenosyl-L-homocysteine + phosphatidyl-N-methylethanolamine (1-16:0, 2-18:1) in the cytoplasm. PE methyltransferase (1-16:0, 2-18:1), ER membrane, encoded by CHO2 [YGR157W] or OPI3 [YJR073C].
- S-adenosyl-L-methionine + phosphatidyl-N-methylethanolamine (1-16:0, 2-18:1) → H+ + S-adenosyl-L-homocysteine + phosphatidyl-N,N-dimethylethanolamine (1-16:0, 2-18:1) in the cytoplasm. phosphatidyl-N-methylethanolamine methyltransferase (1-16:0, 2-18:1), ER membrane, encoded by OPI3 [YJR073C].
- S-adenosyl-L-methionine + phosphatidyl-N,N-dimethylethanolamine (1-16:0, 2-18:1) → H+ + S-adenosyl-L-homocysteine + phosphatidylcholine (1-16:0, 2-18:1) in the cytoplasm. phosphatidyl-N,N-dimethylethanolamine methyltransferase (1-16:0, 2-18:1), ER membrane, encoded by OPI3 [YJR073C].
- H2O + phosphatidylcholine (1-16:0, 2-18:1) → H+ + oleate + 1-acylglycerophosphocholine (16:0) in the cytoplasm. PC phospholipase B (1-16:0, 2-18:1), ER membrane, encoded by NTE1 [YML059C].
- diglyceride (1-16:1, 2-18:1) + CDP-ethanolamine → H+ + CMP + phosphatidylethanolamine (1-16:1, 2-18:1) in the cytoplasm. ethanolaminephosphotransferase (1-16:1, 2-18:1), ER membrane, encoded by EPT1 [YHR123W].
- S-adenosyl-L-methionine + phosphatidylethanolamine (1-16:1, 2-18:1) → H+ + S-adenosyl-L-homocysteine + phosphatidyl-N-methylethanolamine (1-16:1, 2-18:1) in the cytoplasm. PE methyltransferase (1-16:1, 2-18:1), ER membrane, encoded by CHO2 [YGR157W] or OPI3 [YJR073C].
- S-adenosyl-L-methionine + phosphatidyl-N-methylethanolamine (1-16:1, 2-18:1) → H+ + S-adenosyl-L-homocysteine + phosphatidyl-N,N-dimethylethanolamine (1-16:1, 2-18:1) in the cytoplasm. phosphatidyl-N-methylethanolamine methyltransferase (1-16:1, 2-18:1), ER membrane, encoded by OPI3 [YJR073C].
- S-adenosyl-L-methionine + phosphatidyl-N,N-dimethylethanolamine (1-16:1, 2-18:1) → H+ + S-adenosyl-L-homocysteine + phosphatidylcholine (1-16:1, 2-18:1) in the cytoplasm. phosphatidyl-N,N-dimethylethanolamine methyltransferase (1-16:1, 2-18:1), ER membrane, encoded by OPI3 [YJR073C].
- H2O + phosphatidylcholine (1-16:1, 2-18:1) → H+ + oleate + 1-acylglycerophosphocholine (16:1) in the cytoplasm. PC phospholipase B (1-16:1, 2-18:1), ER membrane, encoded by NTE1 [YML059C].
- diglyceride (1-18:0, 2-18:1) + CDP-ethanolamine → H+ + CMP + phosphatidylethanolamine (1-18:0, 2-18:1) in the cytoplasm. ethanolaminephosphotransferase (1-18:0, 2-18:1), ER membrane, encoded by EPT1 [YHR123W].
- S-adenosyl-L-methionine + phosphatidylethanolamine (1-18:0, 2-18:1) → H+ + S-adenosyl-L-homocysteine + phosphatidyl-N-methylethanolamine (1-18:0, 2-18:1) in the cytoplasm. PE methyltransferase (1-18:0, 2-18:1), ER membrane, encoded by CHO2 [YGR157W] or OPI3 [YJR073C].
- S-adenosyl-L-methionine + phosphatidyl-N-methylethanolamine (1-18:0, 2-18:1) → H+ + S-adenosyl-L-homocysteine + phosphatidyl-N,N-dimethylethanolamine (1-18:0, 2-18:1) in the cytoplasm. phosphatidyl-N-methylethanolamine methyltransferase (1-18:0, 2-18:1), ER membrane, encoded by OPI3 [YJR073C].
- S-adenosyl-L-methionine + phosphatidyl-N,N-dimethylethanolamine (1-18:0, 2-18:1) → H+ + S-adenosyl-L-homocysteine + phosphatidylcholine (1-18:0, 2-18:1) in the cytoplasm. phosphatidyl-N,N-dimethylethanolamine methyltransferase (1-18:0, 2-18:1), ER membrane, encoded by OPI3 [YJR073C].
- H2O + phosphatidylcholine (1-18:0, 2-18:1) → H+ + oleate + 1-acylglycerophosphocholine (18:0) in the cytoplasm. PC phospholipase B (1-18:0, 2-18:1), ER membrane, encoded by NTE1 [YML059C].
- diglyceride (1-18:1, 2-18:1) + CDP-ethanolamine → H+ + CMP + phosphatidylethanolamine (1-18:1, 2-18:1) in the cytoplasm. ethanolaminephosphotransferase (1-18:1, 2-18:1), ER membrane, encoded by EPT1 [YHR123W].
- S-adenosyl-L-methionine + phosphatidylethanolamine (1-18:1, 2-18:1) → H+ + S-adenosyl-L-homocysteine + phosphatidyl-N-methylethanolamine (1-18:1, 2-18:1) in the cytoplasm. PE methyltransferase (1-18:1, 2-18:1), ER membrane, encoded by CHO2 [YGR157W] or OPI3 [YJR073C].
- S-adenosyl-L-methionine + phosphatidyl-N-methylethanolamine (1-18:1, 2-18:1) → H+ + S-adenosyl-L-homocysteine + phosphatidyl-N,N-dimethylethanolamine (1-18:1, 2-18:1) in the cytoplasm. phosphatidyl-N-methylethanolamine methyltransferase (1-18:1, 2-18:1), ER membrane, encoded by OPI3 [YJR073C].
- S-adenosyl-L-methionine + phosphatidyl-N,N-dimethylethanolamine (1-18:1, 2-18:1) → H+ + S-adenosyl-L-homocysteine + phosphatidylcholine (1-18:1, 2-18:1) in the cytoplasm. phosphatidyl-N,N-dimethylethanolamine methyltransferase (1-18:1, 2-18:1), ER membrane, encoded by OPI3 [YJR073C].
- H2O + phosphatidylcholine (1-18:1, 2-18:1) → H+ + oleate + 1-acylglycerophosphocholine (18:1) in the cytoplasm. PC phospholipase B (1-18:1, 2-18:1), ER membrane, encoded by NTE1 [YML059C].
- diglyceride (1-16:0, 2-16:1) + CDP-choline → H+ + CMP + phosphatidylcholine (1-16:0, 2-16:1) in the cytoplasm. cholinephosphotransferase (1-16:0, 2-16:1), ER membrane, encoded by EPT1 [YHR123W] or CPT1 [YNL130C].
- diglyceride (1-16:1, 2-16:1) + CDP-choline → H+ + CMP + phosphatidylcholine (1-16:1, 2-16:1) in the cytoplasm. cholinephosphotransferase (1-16:1, 2-16:1), ER membrane, encoded by EPT1 [YHR123W] or CPT1 [YNL130C].
- diglyceride (1-18:0, 2-16:1) + CDP-choline → H+ + CMP + phosphatidylcholine (1-18:0, 2-16:1) in the cytoplasm. cholinephosphotransferase (1-18:0, 2-16:1), ER membrane, encoded by EPT1 [YHR123W] or CPT1 [YNL130C].
- diglyceride (1-18:1, 2-16:1) + CDP-choline → H+ + CMP + phosphatidylcholine (1-18:1, 2-16:1) in the cytoplasm. cholinephosphotransferase (1-18:1, 2-16:1), ER membrane, encoded by EPT1 [YHR123W] or CPT1 [YNL130C].
- diglyceride (1-16:0, 2-18:1) + CDP-choline → H+ + CMP + phosphatidylcholine (1-16:0, 2-18:1) in the cytoplasm. cholinephosphotransferase (1-16:0, 2-18:1), ER membrane, encoded by EPT1 [YHR123W] or CPT1 [YNL130C].
- diglyceride (1-16:1, 2-18:1) + CDP-choline → H+ + CMP + phosphatidylcholine (1-16:1, 2-18:1) in the cytoplasm. cholinephosphotransferase (1-16:1, 2-18:1), ER membrane, encoded by EPT1 [YHR123W] or CPT1 [YNL130C].
- diglyceride (1-18:0, 2-18:1) + CDP-choline → H+ + CMP + phosphatidylcholine (1-18:0, 2-18:1) in the cytoplasm. cholinephosphotransferase (1-18:0, 2-18:1), ER membrane, encoded by EPT1 [YHR123W] or CPT1 [YNL130C].
- diglyceride (1-18:1, 2-18:1) + CDP-choline → H+ + CMP + phosphatidylcholine (1-18:1, 2-18:1) in the cytoplasm. cholinephosphotransferase (1-18:1, 2-18:1), ER membrane, encoded by EPT1 [YHR123W] or CPT1 [YNL130C].
- CDP-diacylglycerol (1-18:0, 2-16:1) + phosphatidylglycerol (1-18:1, 2-16:1) → 2 H+ + CMP + cardiolipin (1-18:0, 2-16:1, 3-18:1, 4-16:1) in the cytoplasm. CL synthase (1-18:0, 2-16:1, 3-18:1, 4-16:1), mitochondrial membrane, encoded by CRD1 [YDL142C]. model.S(1588,1255) curated (PR #222)
- monolysocardiolipin (1-18:0, 2-16:1, 4-16:1) + phosphatidylcholine (1-16:0, 2-18:1) ⇌ cardiolipin (1-18:0, 2-16:1, 3-18:1, 4-16:1) + 1-acylglycerophosphocholine (16:0) in the cytoplasm. MLCL (1-18:0, 2-16:1, 4-16:1):PC (1-16:0, 2-18:1) acyltransferase, mitochondrial membrane, encoded by TAZ1 [YPR140W].
- monolysocardiolipin (1-18:0, 2-16:1, 4-16:1) + phosphatidylcholine (1-16:1, 2-18:1) ⇌ cardiolipin (1-18:0, 2-16:1, 3-18:1, 4-16:1) + 1-acylglycerophosphocholine (16:1) in the cytoplasm. MLCL (1-18:0, 2-16:1, 4-16:1):PC (1-16:1, 2-18:1) acyltransferase, mitochondrial membrane, encoded by TAZ1 [YPR140W].
- monolysocardiolipin (1-18:0, 2-16:1, 4-16:1) + phosphatidylcholine (1-18:0, 2-18:1) ⇌ cardiolipin (1-18:0, 2-16:1, 3-18:1, 4-16:1) + 1-acylglycerophosphocholine (18:0) in the cytoplasm. MLCL (1-18:0, 2-16:1, 4-16:1):PC (1-18:0, 2-18:1) acyltransferase, mitochondrial membrane, encoded by TAZ1 [YPR140W].
- monolysocardiolipin (1-18:0, 2-16:1, 4-16:1) + phosphatidylcholine (1-18:1, 2-18:1) ⇌ cardiolipin (1-18:0, 2-16:1, 3-18:1, 4-16:1) + 1-acylglycerophosphocholine (18:1) in the cytoplasm. MLCL (1-18:0, 2-16:1, 4-16:1):PC (1-18:1, 2-18:1) acyltransferase, mitochondrial membrane, encoded by TAZ1 [YPR140W].
- monolysocardiolipin (2-16:1, 3-16:0, 4-16:1) + phosphatidylcholine (1-18:1, 2-16:1) ⇌ cardiolipin (1-16:1, 2-16:1, 3-16:0, 4-16:1) + 1-acylglycerophosphocholine (18:1) in the cytoplasm. MLCL (2-16:1, 3-16:0, 4-16:1):PC (1-18:1, 2-16:1) acyltransferase, mitochondrial membrane, encoded by TAZ1 [YPR140W].
- monolysocardiolipin (2-16:1, 3-16:0, 4-16:1) + phosphatidylcholine (1-16:0, 2-16:1) ⇌ cardiolipin (1-16:1, 2-16:1, 3-16:0, 4-16:1) + 1-acylglycerophosphocholine (16:0) in the cytoplasm. MLCL (2-16:1, 3-16:0, 4-16:1):PC (1-16:0, 2-16:1) acyltransferase, mitochondrial membrane, encoded by TAZ1 [YPR140W].
- monolysocardiolipin (2-16:1, 3-16:0, 4-16:1) + phosphatidylcholine (1-16:1, 2-16:1) ⇌ cardiolipin (1-16:1, 2-16:1, 3-16:0, 4-16:1) + 1-acylglycerophosphocholine (16:1) in the cytoplasm. MLCL (2-16:1, 3-16:0, 4-16:1):PC (1-16:1, 2-16:1) acyltransferase, mitochondrial membrane, encoded by TAZ1 [YPR140W].
- monolysocardiolipin (2-16:1, 3-16:0, 4-16:1) + phosphatidylcholine (1-18:0, 2-16:1) ⇌ cardiolipin (1-16:1, 2-16:1, 3-16:0, 4-16:1) + 1-acylglycerophosphocholine (18:0) in the cytoplasm. MLCL (2-16:1, 3-16:0, 4-16:1):PC (1-18:0, 2-16:1) acyltransferase, mitochondrial membrane, encoded by TAZ1 [YPR140W].
- monolysocardiolipin (2-16:1, 3-16:0, 4-16:1) + phosphatidylcholine (1-18:0, 2-18:1) ⇌ cardiolipin (1-18:1, 2-16:1, 3-16:0, 4-16:1) + 1-acylglycerophosphocholine (18:0) in the cytoplasm. MLCL (2-16:1, 3-16:0, 4-16:1):PC (1-18:0, 2-18:1) acyltransferase, mitochondrial membrane, encoded by TAZ1 [YPR140W].
- monolysocardiolipin (2-16:1, 3-16:0, 4-16:1) + phosphatidylcholine (1-16:0, 2-18:1) ⇌ cardiolipin (1-18:1, 2-16:1, 3-16:0, 4-16:1) + 1-acylglycerophosphocholine (16:0) in the cytoplasm. MLCL (2-16:1, 3-16:0, 4-16:1):PC (1-16:0, 2-18:1) acyltransferase, mitochondrial membrane, encoded by TAZ1 [YPR140W].
- monolysocardiolipin (2-16:1, 3-16:0, 4-16:1) + phosphatidylcholine (1-16:1, 2-18:1) ⇌ cardiolipin (1-18:1, 2-16:1, 3-16:0, 4-16:1) + 1-acylglycerophosphocholine (16:1) in the cytoplasm. MLCL (2-16:1, 3-16:0, 4-16:1):PC (1-16:1, 2-18:1) acyltransferase, mitochondrial membrane, encoded by TAZ1 [YPR140W].
- monolysocardiolipin (2-16:1, 3-16:0, 4-16:1) + phosphatidylcholine (1-18:1, 2-18:1) ⇌ cardiolipin (1-18:1, 2-16:1, 3-16:0, 4-16:1) + 1-acylglycerophosphocholine (18:1) in the cytoplasm. MLCL (2-16:1, 3-16:0, 4-16:1):PC (1-18:1, 2-18:1) acyltransferase, mitochondrial membrane, encoded by TAZ1 [YPR140W].
- monolysocardiolipin (2-16:1, 3-16:1, 4-16:1) + phosphatidylcholine (1-18:1, 2-16:1) ⇌ cardiolipin (1-16:1, 2-16:1, 3-16:1, 4-16:1) + 1-acylglycerophosphocholine (18:1) in the cytoplasm. MLCL (2-16:1, 3-16:1, 4-16:1):PC (1-18:1, 2-16:1) acyltransferase, mitochondrial membrane, encoded by TAZ1 [YPR140W].
- monolysocardiolipin (2-16:1, 3-16:1, 4-16:1) + phosphatidylcholine (1-16:0, 2-16:1) ⇌ cardiolipin (1-16:1, 2-16:1, 3-16:1, 4-16:1) + 1-acylglycerophosphocholine (16:0) in the cytoplasm. MLCL (2-16:1, 3-16:1, 4-16:1):PC (1-16:0, 2-16:1) acyltransferase, mitochondrial membrane, encoded by TAZ1 [YPR140W].
- monolysocardiolipin (2-16:1, 3-16:1, 4-16:1) + phosphatidylcholine (1-16:1, 2-16:1) ⇌ cardiolipin (1-16:1, 2-16:1, 3-16:1, 4-16:1) + 1-acylglycerophosphocholine (16:1) in the cytoplasm. MLCL (2-16:1, 3-16:1, 4-16:1):PC (1-16:1, 2-16:1) acyltransferase, mitochondrial membrane, encoded by TAZ1 [YPR140W].
- monolysocardiolipin (2-16:1, 3-16:1, 4-16:1) + phosphatidylcholine (1-18:0, 2-16:1) ⇌ cardiolipin (1-16:1, 2-16:1, 3-16:1, 4-16:1) + 1-acylglycerophosphocholine (18:0) in the cytoplasm. MLCL (2-16:1, 3-16:1, 4-16:1):PC (1-18:0, 2-16:1) acyltransferase, mitochondrial membrane, encoded by TAZ1 [YPR140W].
- monolysocardiolipin (1-16:1, 2-16:1, 4-16:1) + phosphatidylcholine (1-16:0, 2-16:1) ⇌ cardiolipin (1-16:1, 2-16:1, 3-16:1, 4-16:1) + 1-acylglycerophosphocholine (16:0) in the cytoplasm. MLCL (1-16:1, 2-16:1, 4-16:1):PC (1-16:0, 2-16:1) acyltransferase, mitochondrial membrane, encoded by TAZ1 [YPR140W].
- monolysocardiolipin (1-16:1, 2-16:1, 4-16:1) + phosphatidylcholine (1-16:1, 2-16:1) ⇌ cardiolipin (1-16:1, 2-16:1, 3-16:1, 4-16:1) + 1-acylglycerophosphocholine (16:1) in the cytoplasm. MLCL (1-16:1, 2-16:1, 4-16:1):PC (1-16:1, 2-16:1) acyltransferase, mitochondrial membrane, encoded by TAZ1 [YPR140W].
- monolysocardiolipin (1-16:1, 2-16:1, 4-16:1) + phosphatidylcholine (1-18:0, 2-16:1) ⇌ cardiolipin (1-16:1, 2-16:1, 3-16:1, 4-16:1) + 1-acylglycerophosphocholine (18:0) in the cytoplasm. MLCL (1-16:1, 2-16:1, 4-16:1):PC (1-18:0, 2-16:1) acyltransferase, mitochondrial membrane, encoded by TAZ1 [YPR140W].
- monolysocardiolipin (1-16:1, 2-16:1, 4-16:1) + phosphatidylcholine (1-18:1, 2-16:1) ⇌ cardiolipin (1-16:1, 2-16:1, 3-16:1, 4-16:1) + 1-acylglycerophosphocholine (18:1) in the cytoplasm. MLCL (1-16:1, 2-16:1, 4-16:1):PC (1-18:1, 2-16:1) acyltransferase, mitochondrial membrane, encoded by TAZ1 [YPR140W].
- monolysocardiolipin (2-16:1, 3-16:1, 4-16:1) + phosphatidylcholine (1-18:1, 2-18:1) ⇌ cardiolipin (1-18:1, 2-16:1, 3-16:1, 4-16:1) + 1-acylglycerophosphocholine (18:1) in the cytoplasm. MLCL (2-16:1, 3-16:1, 4-16:1):PC (1-18:1, 2-18:1) acyltransferase, mitochondrial membrane, encoded by TAZ1 [YPR140W].
- monolysocardiolipin (2-16:1, 3-16:1, 4-16:1) + phosphatidylcholine (1-16:0, 2-18:1) ⇌ cardiolipin (1-18:1, 2-16:1, 3-16:1, 4-16:1) + 1-acylglycerophosphocholine (16:0) in the cytoplasm. MLCL (2-16:1, 3-16:1, 4-16:1):PC (1-16:0, 2-18:1) acyltransferase, mitochondrial membrane, encoded by TAZ1 [YPR140W].
- monolysocardiolipin (2-16:1, 3-16:1, 4-16:1) + phosphatidylcholine (1-16:1, 2-18:1) ⇌ cardiolipin (1-18:1, 2-16:1, 3-16:1, 4-16:1) + 1-acylglycerophosphocholine (16:1) in the cytoplasm. MLCL (2-16:1, 3-16:1, 4-16:1):PC (1-16:1, 2-18:1) acyltransferase, mitochondrial membrane, encoded by TAZ1 [YPR140W].
- monolysocardiolipin (2-16:1, 3-16:1, 4-16:1) + phosphatidylcholine (1-18:0, 2-18:1) ⇌ cardiolipin (1-18:1, 2-16:1, 3-16:1, 4-16:1) + 1-acylglycerophosphocholine (18:0) in the cytoplasm. MLCL (2-16:1, 3-16:1, 4-16:1):PC (1-18:0, 2-18:1) acyltransferase, mitochondrial membrane, encoded by TAZ1 [YPR140W].
- monolysocardiolipin (1-18:1, 2-16:1, 4-16:1) + phosphatidylcholine (1-16:0, 2-16:1) ⇌ cardiolipin (1-18:1, 2-16:1, 3-16:1, 4-16:1) + 1-acylglycerophosphocholine (16:0) in the cytoplasm. MLCL (1-18:1, 2-16:1, 4-16:1):PC (1-16:0, 2-16:1) acyltransferase, mitochondrial membrane, encoded by TAZ1 [YPR140W].
- monolysocardiolipin (1-18:1, 2-16:1, 4-16:1) + phosphatidylcholine (1-16:1, 2-16:1) ⇌ cardiolipin (1-18:1, 2-16:1, 3-16:1, 4-16:1) + 1-acylglycerophosphocholine (16:1) in the cytoplasm. MLCL (1-18:1, 2-16:1, 4-16:1):PC (1-16:1, 2-16:1) acyltransferase, mitochondrial membrane, encoded by TAZ1 [YPR140W].
- monolysocardiolipin (1-18:1, 2-16:1, 4-16:1) + phosphatidylcholine (1-18:0, 2-16:1) ⇌ cardiolipin (1-18:1, 2-16:1, 3-16:1, 4-16:1) + 1-acylglycerophosphocholine (18:0) in the cytoplasm. MLCL (1-18:1, 2-16:1, 4-16:1):PC (1-18:0, 2-16:1) acyltransferase, mitochondrial membrane, encoded by TAZ1 [YPR140W].
- monolysocardiolipin (1-18:1, 2-16:1, 4-16:1) + phosphatidylcholine (1-18:1, 2-16:1) ⇌ cardiolipin (1-18:1, 2-16:1, 3-16:1, 4-16:1) + 1-acylglycerophosphocholine (18:1) in the cytoplasm. MLCL (1-18:1, 2-16:1, 4-16:1):PC (1-18:1, 2-16:1) acyltransferase, mitochondrial membrane, encoded by TAZ1 [YPR140W].
- monolysocardiolipin (2-16:1, 3-18:0, 4-16:1) + phosphatidylcholine (1-18:1, 2-16:1) ⇌ cardiolipin (1-16:1, 2-16:1, 3-18:0, 4-16:1) + 1-acylglycerophosphocholine (18:1) in the cytoplasm. MLCL (2-16:1, 3-18:0, 4-16:1):PC (1-18:1, 2-16:1) acyltransferase, mitochondrial membrane, encoded by TAZ1 [YPR140W].
- monolysocardiolipin (2-16:1, 3-18:0, 4-16:1) + phosphatidylcholine (1-16:0, 2-16:1) ⇌ cardiolipin (1-16:1, 2-16:1, 3-18:0, 4-16:1) + 1-acylglycerophosphocholine (16:0) in the cytoplasm. MLCL (2-16:1, 3-18:0, 4-16:1):PC (1-16:0, 2-16:1) acyltransferase, mitochondrial membrane, encoded by TAZ1 [YPR140W].
- monolysocardiolipin (2-16:1, 3-18:0, 4-16:1) + phosphatidylcholine (1-16:1, 2-16:1) ⇌ cardiolipin (1-16:1, 2-16:1, 3-18:0, 4-16:1) + 1-acylglycerophosphocholine (16:1) in the cytoplasm. MLCL (2-16:1, 3-18:0, 4-16:1):PC (1-16:1, 2-16:1) acyltransferase, mitochondrial membrane, encoded by TAZ1 [YPR140W].
- monolysocardiolipin (2-16:1, 3-18:0, 4-16:1) + phosphatidylcholine (1-18:0, 2-16:1) ⇌ cardiolipin (1-16:1, 2-16:1, 3-18:0, 4-16:1) + 1-acylglycerophosphocholine (18:0) in the cytoplasm. MLCL (2-16:1, 3-18:0, 4-16:1):PC (1-18:0, 2-16:1) acyltransferase, mitochondrial membrane, encoded by TAZ1 [YPR140W].
- monolysocardiolipin (2-16:1, 3-18:0, 4-16:1) + phosphatidylcholine (1-18:0, 2-18:1) ⇌ cardiolipin (1-18:1, 2-16:1, 3-18:0, 4-16:1) + 1-acylglycerophosphocholine (18:0) in the cytoplasm. MLCL (2-16:1, 3-18:0, 4-16:1):PC (1-18:0, 2-18:1) acyltransferase, mitochondrial membrane, encoded by TAZ1 [YPR140W].
- monolysocardiolipin (2-16:1, 3-18:0, 4-16:1) + phosphatidylcholine (1-16:0, 2-18:1) ⇌ cardiolipin (1-18:1, 2-16:1, 3-18:0, 4-16:1) + 1-acylglycerophosphocholine (16:0) in the cytoplasm. MLCL (2-16:1, 3-18:0, 4-16:1):PC (1-16:0, 2-18:1) acyltransferase, mitochondrial membrane, encoded by TAZ1 [YPR140W].
- monolysocardiolipin (2-16:1, 3-18:0, 4-16:1) + phosphatidylcholine (1-16:1, 2-18:1) ⇌ cardiolipin (1-18:1, 2-16:1, 3-18:0, 4-16:1) + 1-acylglycerophosphocholine (16:1) in the cytoplasm. MLCL (2-16:1, 3-18:0, 4-16:1):PC (1-16:1, 2-18:1) acyltransferase, mitochondrial membrane, encoded by TAZ1 [YPR140W].
- monolysocardiolipin (2-16:1, 3-18:0, 4-16:1) + phosphatidylcholine (1-18:1, 2-18:1) ⇌ cardiolipin (1-18:1, 2-16:1, 3-18:0, 4-16:1) + 1-acylglycerophosphocholine (18:1) in the cytoplasm. MLCL (2-16:1, 3-18:0, 4-16:1):PC (1-18:1, 2-18:1) acyltransferase, mitochondrial membrane, encoded by TAZ1 [YPR140W].
- monolysocardiolipin (2-16:1, 3-18:1, 4-16:1) + phosphatidylcholine (1-18:1, 2-16:1) ⇌ cardiolipin (1-16:1, 2-16:1, 3-18:1, 4-16:1) + 1-acylglycerophosphocholine (18:1) in the cytoplasm. MLCL (2-16:1, 3-18:1, 4-16:1):PC (1-18:1, 2-16:1) acyltransferase, mitochondrial membrane, encoded by TAZ1 [YPR140W].
- monolysocardiolipin (2-16:1, 3-18:1, 4-16:1) + phosphatidylcholine (1-16:0, 2-16:1) ⇌ cardiolipin (1-16:1, 2-16:1, 3-18:1, 4-16:1) + 1-acylglycerophosphocholine (16:0) in the cytoplasm. MLCL (2-16:1, 3-18:1, 4-16:1):PC (1-16:0, 2-16:1) acyltransferase, mitochondrial membrane, encoded by TAZ1 [YPR140W].
- monolysocardiolipin (2-16:1, 3-18:1, 4-16:1) + phosphatidylcholine (1-16:1, 2-16:1) ⇌ cardiolipin (1-16:1, 2-16:1, 3-18:1, 4-16:1) + 1-acylglycerophosphocholine (16:1) in the cytoplasm. MLCL (2-16:1, 3-18:1, 4-16:1):PC (1-16:1, 2-16:1) acyltransferase, mitochondrial membrane, encoded by TAZ1 [YPR140W].
- monolysocardiolipin (2-16:1, 3-18:1, 4-16:1) + phosphatidylcholine (1-18:0, 2-16:1) ⇌ cardiolipin (1-16:1, 2-16:1, 3-18:1, 4-16:1) + 1-acylglycerophosphocholine (18:0) in the cytoplasm. MLCL (2-16:1, 3-18:1, 4-16:1):PC (1-18:0, 2-16:1) acyltransferase, mitochondrial membrane, encoded by TAZ1 [YPR140W].
- monolysocardiolipin (1-16:1, 2-16:1, 4-16:1) + phosphatidylcholine (1-16:0, 2-18:1) ⇌ cardiolipin (1-16:1, 2-16:1, 3-18:1, 4-16:1) + 1-acylglycerophosphocholine (16:0) in the cytoplasm. MLCL (1-16:1, 2-16:1, 4-16:1):PC (1-16:0, 2-18:1) acyltransferase, mitochondrial membrane, encoded by TAZ1 [YPR140W].
- monolysocardiolipin (1-16:1, 2-16:1, 4-16:1) + phosphatidylcholine (1-16:1, 2-18:1) ⇌ cardiolipin (1-16:1, 2-16:1, 3-18:1, 4-16:1) + 1-acylglycerophosphocholine (16:1) in the cytoplasm. MLCL (1-16:1, 2-16:1, 4-16:1):PC (1-16:1, 2-18:1) acyltransferase, mitochondrial membrane, encoded by TAZ1 [YPR140W].
- monolysocardiolipin (1-16:1, 2-16:1, 4-16:1) + phosphatidylcholine (1-18:0, 2-18:1) ⇌ cardiolipin (1-16:1, 2-16:1, 3-18:1, 4-16:1) + 1-acylglycerophosphocholine (18:0) in the cytoplasm. MLCL (1-16:1, 2-16:1, 4-16:1):PC (1-18:0, 2-18:1) acyltransferase, mitochondrial membrane, encoded by TAZ1 [YPR140W].